Pyrimidine metabolism - Pasteurella multocida subsp. multocida 3480
KEGG pathway pul00240
Organism: Pasteurella multocida subsp. multocida 3480 (Prokaryotes > Bacteria > other Gammaproteobacteria > Pasteurella)
Genes are placed on KEGG's reference pathway by orthology. The organism may not use every step.
Class: Metabolism > Nucleotide metabolism

## Pyrimidine deoxyribonucleotide biosynthesis, UDP => dTTP (module M00938, complete in this genome)
1. UDP => dUDP. dUDP + Thioredoxin disulfide + H2O <=> Thioredoxin + UDP (R02018, EC 1.17.4.1). Catalysed by ribonucleoside-diphosphate reductase alpha chain: NT08PM_0554; ribonucleoside-diphosphate reductase beta chain: NT08PM_0552.
2. dUDP <=> dUTP. ATP + dUDP <=> ADP + dUTP (R02331, EC 2.7.4.6). Catalysed by nucleoside-diphosphate kinase: NT08PM_0198.
3. dUTP => dUMP. dUTP + H2O <=> dUMP + Diphosphate (R02100, EC 3.6.1.23). Catalysed by dUTP diphosphatase: NT08PM_0008.
4. dUMP => dTMP. dUMP + 5,10-Methylenetetrahydrofolate <=> Dihydrofolate + dTMP (R02101, EC 2.1.1.45). Catalysed by thymidylate synthase: NT08PM_1261.
5. dTMP => dTDP. ATP + dTMP <=> ADP + dTDP (R02094, EC 2.7.4.9). Catalysed by dTMP kinase: NT08PM_2008.
6. dTDP <=> dTTP. ATP + dTDP <=> ADP + dTTP (R02093, EC 2.7.4.6). Catalysed by nucleoside-diphosphate kinase: NT08PM_0198.

## Pyrimidine ribonucleotide biosynthesis, UMP => UDP/UTP,CDP/CTP (module M00052, complete in this genome)
1. UMP <=> UDP. ATP + UMP <=> ADP + UDP (R00158, EC 2.7.4.22). Catalysed by uridylate kinase: NT08PM_1423.
2. UDP <=> UTP. ATP + UDP <=> ADP + UTP (R00156, EC 2.7.4.6). Catalysed by nucleoside-diphosphate kinase: NT08PM_0198.
3. UTP => CTP. ATP + UTP + Ammonia <=> ADP + Orthophosphate + CTP (R00571, EC 6.3.4.2). Catalysed by CTP synthase: NT08PM_1523. Alternatively: ATP + UTP + L-Glutamine + H2O <=> ADP + Orthophosphate + CTP + L-Glutamate (R00573, EC 6.3.4.2). Catalysed by CTP synthase: NT08PM_1523.
4. CTP <=> CDP. ATP + CDP <=> ADP + CTP (R00570, EC 2.7.4.6). Catalysed by nucleoside-diphosphate kinase: NT08PM_0198.

## Deoxyribonucleotide biosynthesis, ADP/GDP/CDP/UDP => dATP/dGTP/dCTP/dUTP (module M00053, complete in this genome)
1. ADP => dADP. dADP + Thioredoxin disulfide + H2O <=> Thioredoxin + ADP (R02017, EC 1.17.4.1). Catalysed by ribonucleoside-diphosphate reductase alpha chain: NT08PM_0554; ribonucleoside-diphosphate reductase beta chain: NT08PM_0552.
2. dADP => dATP. ATP + dADP <=> ADP + dATP (R01137, EC 2.7.4.6). Catalysed by nucleoside-diphosphate kinase: NT08PM_0198.
3. New starting compound: GDP => dGDP. dGDP + Thioredoxin disulfide + H2O <=> GDP + Thioredoxin (R02019, EC 1.17.4.1). Catalysed by ribonucleoside-diphosphate reductase alpha chain: NT08PM_0554; ribonucleoside-diphosphate reductase beta chain: NT08PM_0552.
4. dGDP => dGTP. ATP + dGDP <=> ADP + dGTP (R01857, EC 2.7.4.6). Catalysed by nucleoside-diphosphate kinase: NT08PM_0198.
5. New starting compound: CDP => dCDP. dCDP + Thioredoxin disulfide + H2O <=> Thioredoxin + CDP (R02024, EC 1.17.4.1). Catalysed by ribonucleoside-diphosphate reductase alpha chain: NT08PM_0554; ribonucleoside-diphosphate reductase beta chain: NT08PM_0552.
6. dCDP <=> dCTP. ATP + dCDP <=> ADP + dCTP (R02326, EC 2.7.4.6). Catalysed by nucleoside-diphosphate kinase: NT08PM_0198.
7. New starting compound: UDP => dUDP. Reaction R02018 (NT08PM_0554, NT08PM_0552), as in step 1 of module M00938.
8. dUDP <=> dUTP. Reaction R02331 (NT08PM_0198), as in step 2 of module M00938.

## De novo pyrimidine biosynthesis, glutamine (+ PRPP) => UMP (module M00051, partly present)
1. L-Glutamine => Carbamoyl phosphate. 2 ATP + L-Glutamine + HCO3- + H2O <=> 2 ADP + Orthophosphate + L-Glutamate + Carbamoyl phosphate (R00575, EC 6.3.5.5). Catalysed by carbamoyl-phosphate synthase large subunit: NT08PM_1831; carbamoyl-phosphate synthase small subunit: NT08PM_1828.
2. Carbamoyl phosphate => N-Carbamoyl-L-aspartate. Reaction R01397. No gene is listed for this step.
3. N-Carbamoyl-L-aspartate <=> (S)-Dihydroorotate. Reaction R01993. No gene is listed for this step.
4. (S)-Dihydroorotate <=> Orotate. (S)-Dihydroorotate + Quinone <=> Orotate + Hydroquinone (R01868, EC 1.3.5.2). Catalysed by dihydroorotate dehydrogenase: NT08PM_0681.
5. Orotate + 5-Phospho-alpha-D-ribose 1-diphosphate <=> Orotidine 5'-phosphate. Orotidine 5'-phosphate + Diphosphate <=> Orotate + 5-Phospho-alpha-D-ribose 1-diphosphate (R01870, EC 2.4.2.10). Catalysed by orotate phosphoribosyltransferase: NT08PM_1518.
6. Orotidine 5'-phosphate => UMP. Orotidine 5'-phosphate <=> UMP + CO2 (R00965, EC 4.1.1.23). Catalysed by orotidine-5'-phosphate decarboxylase: NT08PM_0466.

## Further reactions
  3-Ureidopropionate => beta-Alanine. 3-Ureidopropionate + H2O <=> beta-Alanine + CO2 + Ammonia (R00905, EC 3.5.1.6). Catalysed by beta-ureidopropionase / N-carbamoyl-L-amino-acid hydrolase: NT08PM_1174.
  (R)-3-Ureidoisobutyrate => (R)-3-Amino-2-methylpropanoate. (R)-3-Ureidoisobutyrate + H2O <=> (R)-3-Amino-2-methylpropanoate + CO2 + Ammonia (R04666, EC 3.5.1.6). Catalysed by beta-ureidopropionase / N-carbamoyl-L-amino-acid hydrolase: NT08PM_1174.
  3-Oxopropanoate => 3-Hydroxypropanoate. 3-Hydroxypropanoate + NADP+ <=> 3-Oxopropanoate + NADPH + H+ (R09289, EC 1.1.1.-). Catalysed by 3-hydroxy acid dehydrogenase / malonic semialdehyde reductase: NT08PM_0721.
  Uracil => UMP. UMP + Diphosphate <=> Uracil + 5-Phospho-alpha-D-ribose 1-diphosphate (R00966, EC 2.4.2.9). Catalysed by uracil phosphoribosyltransferase: NT08PM_1374; pyrimidine operon attenuation protein / uracil phosphoribosyltransferase: NT08PM_2260.
  UMP => Uridine. UMP + H2O <=> Uridine + Orthophosphate (R00963, EC 3.1.3.5, 3.1.3.-). Catalysed by 5'/3'-nucleotidase: NT08PM_1948; pyrimidine 5'-nucleotidase: NT08PM_1514; 5'-nucleotidase / UDP-sugar diphosphatase: NT08PM_2274.
  Uridine => UMP. ATP + Uridine <=> ADP + UMP (R00964, EC 2.7.1.48). Catalysed by uridine kinase: NT08PM_0281.
  UMP => Uracil. UMP + H2O <=> Uracil + D-Ribose 5-phosphate (R12955, EC 3.2.2.10). Catalysed by pyrimidine/purine-5'-nucleotide nucleosidase: NT08PM_0831.
  Uridine => UMP. UTP + Uridine <=> UDP + UMP (R00967). Catalysed by uridine kinase: NT08PM_0281.
  Uridine => UMP. GTP + Uridine <=> GDP + UMP (R00968, EC 2.7.1.48). Catalysed by uridine kinase: NT08PM_0281.
  Uridine => UMP. ITP + Uridine <=> IDP + UMP (R00970). Catalysed by uridine kinase: NT08PM_0281.
  Uridine => Uracil. Uridine + H2O <=> Uracil + D-Ribose (R01080, EC 3.2.2.3). Catalysed by inosine/uridine nucleosidase: NT08PM_1629.
  Uridine <=> Uracil. Uridine + Orthophosphate <=> Uracil + alpha-D-Ribose 1-phosphate (R01876, EC 2.4.2.3). Catalysed by uridine phosphorylase: NT08PM_1906.
  Uridine => UMP. dGTP + Uridine <=> dGDP + UMP (R01880). Catalysed by uridine kinase: NT08PM_0281.
  Uridine => UMP. dTTP + Uridine <=> dTDP + UMP (R02097). Catalysed by uridine kinase: NT08PM_0281.
  Uridine => UMP. dCTP + Uridine <=> dCDP + UMP (R02327). Catalysed by uridine kinase: NT08PM_0281.
  Uridine => UMP. dUTP + Uridine <=> dUDP + UMP (R02332). Catalysed by uridine kinase: NT08PM_0281.
  dUMP => dUDP. ATP + dUMP <=> ADP + dUDP (R02098, EC 2.7.4.9). Catalysed by dTMP kinase: NT08PM_2008.
  dUMP => Deoxyuridine. dUMP + H2O <=> Deoxyuridine + Orthophosphate (R02102, EC 3.1.3.5, 3.1.3.89, 3.1.3.-). Catalysed by 5'/3'-nucleotidase: NT08PM_1948; 5'-deoxynucleotidase: NT08PM_0522; pyrimidine 5'-nucleotidase: NT08PM_1514; 5'-nucleotidase / UDP-sugar diphosphatase: NT08PM_2274.
  Deoxyuridine => dUMP. ATP + Deoxyuridine <=> ADP + dUMP (R02099, EC 2.7.1.21). Catalysed by thymidine kinase: NT08PM_2230.
  Deoxyuridine <=> Uracil. Deoxyuridine + Orthophosphate <=> Uracil + 2-Deoxy-D-ribose 1-phosphate (R02484, EC 2.4.2.3). Catalysed by uridine phosphorylase: NT08PM_1906.
  dTMP => Thymidine. dTMP + H2O <=> Thymidine + Orthophosphate (R01569, EC 3.1.3.5, 3.1.3.89, 3.1.3.-). Catalysed by 5'/3'-nucleotidase: NT08PM_1948; 5'-deoxynucleotidase: NT08PM_0522; pyrimidine 5'-nucleotidase: NT08PM_1514; 5'-nucleotidase / UDP-sugar diphosphatase: NT08PM_2274.
  Thymidine => dTMP. ATP + Thymidine <=> ADP + dTMP (R01567, EC 2.7.1.21). Catalysed by thymidine kinase: NT08PM_2230.
  dTMP => Thymine. dTMP + H2O <=> Thymine + 2-Deoxy-D-ribose 1-phosphate (R12956, EC 3.2.2.10). Catalysed by pyrimidine/purine-5'-nucleotide nucleosidase: NT08PM_0831.
  dTTP => dTMP. dTTP + H2O <=> dTMP + Diphosphate (R11323, EC 3.6.1.9, 3.6.1.-). Catalysed by nucleoside triphosphate diphosphatase: NT08PM_2180; nucleoside triphosphate pyrophosphatase: NT08PM_2197.
  UTP => UMP. UTP + H2O <=> UMP + Diphosphate (R00662, EC 3.6.1.9, 3.6.1.-). Catalysed by nucleoside triphosphate diphosphatase: NT08PM_2180; nucleoside triphosphate pyrophosphatase: NT08PM_2197.
  UTP => dUTP. UTP + Formate <=> dUTP + CO2 + H2O (R11635, EC 1.1.98.6). Catalysed by ribonucleoside-triphosphate reductase (formate): NT08PM_0309.
  CTP => CMP. CTP + H2O <=> CMP + Diphosphate (R00515, EC 3.6.1.9, 3.6.1.-). Catalysed by nucleoside triphosphate diphosphatase: NT08PM_2180; nucleoside triphosphate pyrophosphatase: NT08PM_2197.
  CMP => Cytosine. CMP + H2O <=> Cytosine + D-Ribose 5-phosphate (R00510, EC 3.2.2.10). Catalysed by pyrimidine/purine-5'-nucleotide nucleosidase: NT08PM_0831.
  Cytosine => Uracil. Cytosine + H2O <=> Uracil + Ammonia (R00974, EC 3.5.4.1). Catalysed by cytosine/creatinine deaminase: NT08PM_0735.
  Cytidine => CMP. ATP + Cytidine <=> ADP + CMP (R00513, EC 2.7.1.48). Catalysed by uridine kinase: NT08PM_0281.
  CMP => Cytidine. CMP + H2O <=> Cytidine + Orthophosphate (R00511, EC 3.1.3.5, 3.1.3.-). Catalysed by 5'/3'-nucleotidase: NT08PM_1948; pyrimidine 5'-nucleotidase: NT08PM_1514; 5'-nucleotidase / UDP-sugar diphosphatase: NT08PM_2274.
  Cytidine => CMP. UTP + Cytidine <=> UDP + CMP (R00516). Catalysed by uridine kinase: NT08PM_0281.
  CMP <=> CDP. ATP + CMP <=> ADP + CDP (R00512, EC 2.7.4.25). Catalysed by CMP/dCMP kinase: NT08PM_0461.
  dCMP => Deoxycytidine. dCMP + H2O <=> Deoxycytidine + Orthophosphate (R01664, EC 3.1.3.5, 3.1.3.89, 3.1.3.-). Catalysed by 5'/3'-nucleotidase: NT08PM_1948; 5'-deoxynucleotidase: NT08PM_0522; pyrimidine 5'-nucleotidase: NT08PM_1514; 5'-nucleotidase / UDP-sugar diphosphatase: NT08PM_2274.
  dCMP <=> dCDP. ATP + dCMP <=> ADP + dCDP (R01665, EC 2.7.4.25). Catalysed by CMP/dCMP kinase: NT08PM_0461.
  2'-Deoxy-5-hydroxymethylcytidine-5'-diphosphate => 2'-Deoxy-5-hydroxymethylcytidine-5'-triphosphate. 2'-Deoxy-5-hydroxymethylcytidine-5'-diphosphate + ATP <=> 2'-Deoxy-5-hydroxymethylcytidine-5'-triphosphate + ADP (R00139, EC 2.7.4.6). Catalysed by nucleoside-diphosphate kinase: NT08PM_0198.
  Deoxycytidine => Deoxyuridine. Deoxycytidine + H2O <=> Deoxyuridine + Ammonia (R02485, EC 3.5.4.5). Catalysed by cytidine deaminase: NT08PM_1067.
  dCTP => dUTP. dCTP + H2O <=> dUTP + Ammonia (R02325, EC 3.5.4.13). Catalysed by dCTP deaminase: NT08PM_0282.
  Cytidine => CMP. GTP + Cytidine <=> GDP + CMP (R00517, EC 2.7.1.48). Catalysed by uridine kinase: NT08PM_0281.
  Cytidine => CMP. dATP + Cytidine <=> dADP + CMP (R01548). Catalysed by uridine kinase: NT08PM_0281.
  Cytidine => Uridine. Cytidine + H2O <=> Uridine + Ammonia (R01878, EC 3.5.4.5). Catalysed by cytidine deaminase: NT08PM_1067.
  Cytidine => CMP. dGTP + Cytidine <=> dGDP + CMP (R02091). Catalysed by uridine kinase: NT08PM_0281.
  Cytidine => CMP. dCTP + Cytidine <=> dCDP + CMP (R02371). Catalysed by uridine kinase: NT08PM_0281.
  Cytidine => CMP. dUTP + Cytidine <=> dUDP + CMP (R02372). Catalysed by uridine kinase: NT08PM_0281.
  CTP => dCTP. CTP + Formate <=> dCTP + CO2 + H2O (R11636, EC 1.1.98.6). Catalysed by ribonucleoside-triphosphate reductase (formate): NT08PM_0309.
  5-Methylcytosine => Thymine. 5-Methylcytosine + H2O <=> Thymine + Ammonia (R01411, EC 3.5.4.1). Catalysed by cytosine/creatinine deaminase: NT08PM_0735.
  2',3'-Cyclic UMP => 3'-UMP. 2',3'-Cyclic UMP + H2O <=> 3'-UMP (R03538, EC 3.1.4.16). Catalysed by 2',3'-cyclic-nucleotide 2'-phosphodiesterase / 3'-nucleotidase: NT08PM_1394.
  3'-UMP => Uridine. 3'-UMP + H2O <=> Uridine + Orthophosphate (R01877, EC 3.1.3.6). Catalysed by 2',3'-cyclic-nucleotide 2'-phosphodiesterase / 3'-nucleotidase: NT08PM_1394; 5'/3'-nucleotidase: NT08PM_1948.
  2',3'-Cyclic CMP => 3'-CMP. 2',3'-Cyclic CMP + H2O <=> 3'-CMP (R03929, EC 3.1.4.16). Catalysed by 2',3'-cyclic-nucleotide 2'-phosphodiesterase / 3'-nucleotidase: NT08PM_1394.
  3'-CMP => Cytidine. 3'-CMP + H2O <=> Cytidine + Orthophosphate (R02370, EC 3.1.3.6). Catalysed by 2',3'-cyclic-nucleotide 2'-phosphodiesterase / 3'-nucleotidase: NT08PM_1394; 5'/3'-nucleotidase: NT08PM_1948.

## Modules complete in this genome
  Pyrimidine ribonucleotide biosynthesis, UMP => UDP/UTP,CDP/CTP (M00052)
  Deoxyribonucleotide biosynthesis, ADP/GDP/CDP/UDP => dATP/dGTP/dCTP/dUTP (M00053)
  Pyrimidine deoxyribonucleotide biosynthesis, UDP => dTTP (M00938)
